HOT1A3_ProkkaAnnotation_gapfill_model_SEED_model (wosnat/HOT1A3-model): Amino sugar and nucleotide sugar metabolism
Organism: an organism or community that the file does not name
15 reactions and 15 genes.
The model file names no subsystems; reactions are grouped by the subsystem or pathway that their identifiers have in BiGG, VMH, KEGG or MetaCyc, so a group may be only a fragment of its pathway.

- CTP + Neu5Ac -> PPi + H+ + CMP-N-acetylneuraminate in the cytosol_0. CTP N acetylneuraminate cytidylyltransferase (EC 2.7.7.43), encoded by ACZ81_RS05095.
- L-Glutamate + UDP-L-Ara4O <-> 2-Oxoglutarate + UDP-L-Ara4N in the cytosol_0. rxn07474 (EC 2.6.1.87, 2.6.1.92), encoded by ACZ81_RS05130.
- NAD + UDP-MurNAc <-> NADH + H+ + UDP-N-acetylglucosamine enolpyruvate in the cytosol_0. UDP-N-acetylmuramate:NADP+ oxidoreductase (EC 1.1.1.158, 1.3.1.98), encoded by ACZ81_RS16970.
- NADP + UDP-MurNAc <-> NADPH + H+ + UDP-N-acetylglucosamine enolpyruvate in the cytosol_0. UDP-N-acetylmuramate:NADP+ oxidoreductase (EC 1.1.1.158, 1.3.1.98), encoded by ACZ81_RS16970.
- H2O + MurNAc 6-phosphate <-> H+ + D-Lactate + N-Acetyl-D-glucosamine 6-phosphate in the cytosol_0. N acetylmuramate 6 phosphate hydro lyase N acetyl D glucosamine 6 phosphate forming (EC 4.2.1.126), encoded by ACZ81_RS02420.
- ATP + N-Acetyl-D-mannosamine -> ADP + H+ + N-Acetylmannosamine 6-phosphate in the cytosol_0. ATP:N-acyl-D-mannosamine 6-phosphotransferase (EC 2.7.1.60), encoded by ACZ81_RS18210.
- CTP + NeuNGc -> PPi + H+ + CMP-NeuNGc in the cytosol_0. CTP N glycoloylneuraminate cytidylyltransferase (EC 2.7.7.43), encoded by ACZ81_RS05095.
- ATP + GLUM -> ADP + H+ + D-Glucosamine phosphate in the cytosol_0. ATP D glucosamine 6 phosphotransferase (EC 2.7.1.1, 2.7.1.8), encoded by ACZ81_RS04190 or ACZ81_RS14490.
- D-Glucosamine1-phosphate <-> D-Glucosamine phosphate in the cytosol_0. D-Glucosamine 1-phosphate 1,6-phosphomutase (EC 5.4.2.10), encoded by ACZ81_RS09390.
- H2O + Chitobiose -> 2 N-Acetyl-D-glucosamine in the cytosol_0. chitobiose N acetylglucosaminohydrolase (EC 3.2.1.52), encoded by ACZ81_RS08140 or ACZ81_RS14495 or ACZ81_RS02405 or ACZ81_RS18565.
- H2O + 2-acetamido-3-O-[(1R)-1-carboxylatoethyl]-2-deoxy-6-O-phosphonato-beta-D-glucopyranose -> D-Lactate + N-Acetyl-D-glucosamine 6-phosphate in the cytosol_0. N acetylmuramate 6 phosphate hydro lyase N acetyl D glucosamine 6 phosphate forming (EC 4.2.1.126), encoded by ACZ81_RS02420.
- Acetyl-CoA + D-Glucosamine1-phosphate -> H+ + N-Acetyl-D-glucosamine1-phosphate + CoA in the cytosol_0. Acetyl-CoA:D-glucosamine-1-phosphate N-acetyltransferase (EC 2.3.1.157), encoded by unknown gene.
- UTP + N-Acetyl-D-glucosamine1-phosphate -> UDP-N-acetylglucosamine + PPi in the cytosol_0. UTP:N-acetyl-alpha-D-glucosamine-1-phosphate uridylyltransferase (EC 2.7.7.23), encoded by unknown gene.
- UDP-N-acetylglucosamine <-> UDP-N-acetyl-D-galactosamine in the cytosol_0. UDP-N-acetyl-D-glucosamine 4-epimerase (EC 5.1.3.2, 5.1.3.7), encoded by ACZ81_RS13705 or ACZ81_RS04670.
- UDP-N-acetylglucosamine + Phosphoenolpyruvate -> Phosphate + UDP-N-acetylglucosamine enolpyruvate in the cytosol_0. Phosphoenolpyruvate UDP N acetyl D glucosamine 1 carboxyvinyl transferase (EC 2.5.1.7), encoded by ACZ81_RS03795.

Genes: ACZ81_RS05095, ACZ81_RS05130, ACZ81_RS13705, ACZ81_RS04670, ACZ81_RS16970, ACZ81_RS02420, ACZ81_RS18210, ACZ81_RS04190, ACZ81_RS14490, ACZ81_RS03795, ACZ81_RS08140, ACZ81_RS14495, ACZ81_RS02405, ACZ81_RS18565, ACZ81_RS09390